Nucleotide interconversion in Lactobacillus coryniformis subsp. coryniformis CECT 5711
Subsystem of AGORA 1.03 Lactobacillus coryniformis subsp. coryniformis CECT 5711, a genome-scale metabolic model of Lactobacillus coryniformis subsp. coryniformis CECT 5711. It holds 56 reactions and 39 genes.

- Adenine + H2O + H+ -> Hypoxanthine + Ammonium in the cytosol. adenine deaminase (EC 3.5.4.2), encoded by g.25201.CDS.337 or g.25201.CDS.2431.
- H2O + Hypoxanthine + NAD+ -> H+ + NADH + Xanthine in the cytosol. hypoxanthine dehydrogenase (EC 1.17.1.4), encoded by g.25201.CDS.1782 or g.25201.CDS.1731 or g.25201.CDS.1576.
- AMP + ATP <-> 2 ADP in the cytosol. Adenylate Kinase (EC 2.7.4.3), encoded by g.25201.CDS.1233.
- Adenosine + ATP -> ADP + AMP + H+ in the cytosol. Adenosine Kinase (EC 2.7.1.20, 2.7.1.74), encoded by g.25201.CDS.1752.
- ADPribose + H2O -> AMP + 2 H+ + alpha-D-Ribose 5-phosphate in the cytosol. ADPribose Diphosphatase (EC 3.6.1.13), encoded by g.25201.CDS.1003 or g.25201.CDS.111.
- H2O + adenosine 3,5-bismonophosphate(4-) -> AMP + phosphate in the cytosol. 3, 5-Bisphosphate Nucleotidase (EC 3.1.3.7, 3.1.3.97), encoded by unknown gene.
- ATP + Cytidine -> ADP + CMP + H+ in the cytosol. ATPcytidine 5-Phosphotransferase (EC 2.7.1.213, 2.7.1.48), encoded by g.25201.CDS.2234.
- Cytidine + GTP -> CMP + GDP + H+ in the cytosol. cytidine kinase (GTP) (EC 2.7.1.213, 2.7.1.48), encoded by g.25201.CDS.2234.
- ATP + CMP <-> ADP + CDP in the cytosol. Cytidylate Kinase (CMP) (EC 2.7.4.14, 2.7.4.25), encoded by g.25201.CDS.1729.
- ATP + CDP <-> ADP + CTP in the cytosol. Nucleoside-Diphosphate Kinase (ATP:CDP) (EC 2.7.4.6), no gene assigned.
- CTP + Reduced thioredoxin -> dCTP + H2O + Oxidized thioredoxin in the cytosol. ribonucleoside-triphosphate reductase (CTP) (EC 1.17.4.2), encoded by g.25201.CDS.1861.
- ATP + dCDP <-> ADP + dCTP in the cytosol. Nucleoside-Diphosphate Kinase (ATP:dCDP) (EC 2.7.4.6), no gene assigned.
- CDP + Reduced thioredoxin -> dCDP + H2O + Oxidized thioredoxin in the cytosol. Ribonucleoside-Diphosphate Reductase (CDP) (EC 1.17.4.1), encoded by g.25201.CDS.1466 and g.25201.CDS.2771 and g.25201.CDS.1878.
- ATP + dCMP <-> ADP + dCDP in the cytosol. Cytidylate Kinase (dCMP) (EC 2.7.4.13, 2.7.4.14, 2.7.4.25), encoded by g.25201.CDS.1729.
- 2-deoxyadenosine + H2O + H+ -> Deoxyinosine + Ammonium in the cytosol. Deoxyadenosine Deaminase (EC 3.5.4.4), encoded by g.25201.CDS.2118.
- ATP + 2-deoxyadenosine -> ADP + dAMP(2-) + H+ in the cytosol. Deoxyadenosine Kinase (EC 2.7.1.145, 2.7.1.74, 2.7.1.76), encoded by (g.25201.CDS.1643 or g.25201.CDS.2316) and (g.25201.CDS.1643 or g.25201.CDS.2316).
- ATP + dAMP(2-) <-> ADP + dADP in the cytosol. ATP:AMP Phosphotransferase Ec:2.7.4.11, encoded by g.25201.CDS.1233.
- dATP + GMP <-> dADP + GDP in the cytosol. guanylate kinase (GMPdATP) (EC 2.7.4.8), encoded by g.25201.CDS.669 or g.25201.CDS.128.
- ATP + dADP <-> ADP + dATP in the cytosol. Nucleoside-Diphosphate Kinase (ATP:dADP) (EC 2.7.4.6), no gene assigned.
- ATP + Deoxyuridine -> ADP + dUMP + H+ in the cytosol. Deoxyuridine Kinase (ATP:Deoxyuridine) (EC 2.7.1.145, 2.7.1.21), encoded by g.25201.CDS.2251.
- dUMP + 5,10-Methylenetetrahydrofolate -> 7,8-Dihydrofolate + dTMP in the cytosol. Thymidylate Synthase (EC 2.1.1.45), encoded by g.25201.CDS.2426.
- ATP + dTMP -> ADP + dTDP in the cytosol. DTMP Kinase (EC 2.7.4.12, 2.7.4.13, 2.7.4.9), encoded by g.25201.CDS.1645.
- ATP + dTDP <-> ADP + dTTP in the cytosol. Nucleoside-Diphosphate Kinase (ATP:dTDP) (EC 2.7.4.6), no gene assigned.
- ATP + dUMP <-> ADP + dUDP in the cytosol. ATP:dUMP Phosphotransferase, encoded by g.25201.CDS.856 or (g.25201.CDS.669 or g.25201.CDS.128).
- ATP + dUDP <-> ADP + dUTP in the cytosol. Nucleoside-Diphosphate Kinase (ATP:dUDP) (EC 2.7.4.6), no gene assigned.
- Deoxyuridine + phosphate <-> 2-Deoxy-D-ribose 1-phosphate + uracil in the cytosol. Deoxyuridine Phosphorylase (EC 2.4.2.1, 2.4.2.2, 2.4.2.3), encoded by g.25201.CDS.1816.
- Guanosine + H2O -> Guanine + D-ribose in the cytosol. Guanosine ribohydrolase (EC 3.2.2.1, 3.2.2.8), encoded by g.25201.CDS.1796 or g.25201.CDS.1098 or g.25201.CDS.1079 or g.25201.CDS.593.
- H2O + Inosine -> Hypoxanthine + D-ribose in the cytosol. Inosine hydrolase (EC 3.2.2.1, 3.2.2.2, 3.2.2.8), encoded by g.25201.CDS.1079 or g.25201.CDS.593 or g.25201.CDS.1796 or g.25201.CDS.1098.
- ATP + GDP <-> ADP + GTP in the cytosol. Nucleoside-Diphosphate Kinase (ATP:GDP) (EC 2.7.4.6), no gene assigned.
- ATP + UDP <-> ADP + UTP in the cytosol. Nucleoside-Diphosphate Kinase (ATP:UDP) (EC 2.7.4.6), no gene assigned.
- ATP + Ammonium + UTP -> ADP + CTP + 2 H+ + phosphate in the cytosol. CTP Synthase (NH3) (EC 6.3.4.2), encoded by g.25201.CDS.484 or g.25201.CDS.1179.
- Cytidine + UTP -> CMP + H+ + UDP in the cytosol. UTPcytidine 5-phosphotransferase, encoded by g.25201.CDS.2234.
- Reduced thioredoxin + UTP -> dUTP + H2O + Oxidized thioredoxin in the cytosol. ribonucleoside-triphosphate reductase (UTP) (EC 1.17.4.2), encoded by g.25201.CDS.1861.
- ADP + Reduced thioredoxin -> dADP + H2O + Oxidized thioredoxin in the cytosol. Ribonucleoside-Diphosphate Reductase (ADP) (EC 1.17.4.1), encoded by g.25201.CDS.1878 and g.25201.CDS.1466 and g.25201.CDS.2771.
- GDP + Reduced thioredoxin -> dGDP + H2O + Oxidized thioredoxin in the cytosol. Ribonucleoside-Diphosphate Reductase (GDP) (EC 1.17.4.1), encoded by g.25201.CDS.1878 and g.25201.CDS.1466 and g.25201.CDS.2771.
- ATP + dGMP <-> ADP + dGDP in the cytosol. Deoxyguanylate Kinase (dGMP:ATP) (EC 2.7.4.12, 2.7.4.13, 2.7.4.8), encoded by (g.25201.CDS.669 or g.25201.CDS.128) or (g.25201.CDS.128 or g.25201.CDS.669).
- ATP + dGDP <-> ADP + dGTP in the cytosol. Nucleoside-Diphosphate Kinase (ATP:dGDP) (EC 2.7.4.6), no gene assigned.
- dGTP + H2O -> Deoxyguanosine + triphosphate(5-) in the cytosol. Nucleoside triphosphate tripolyhydrolase (EC 3.1.5.1), encoded by g.25201.CDS.585.
- ATP + Deoxyguanosine -> ADP + dGMP + H+ in the cytosol. ATP:Deoxyguanosine 5-Phosphotransferase, encoded by ((g.25201.CDS.2316 or g.25201.CDS.1643) and (g.25201.CDS.2316 or g.25201.CDS.1643)) or (g.25201.CDS.2316 or g.25201.CDS.1643).
- AMP + triphosphate(5-) <-> ADP + Diphosphate in the cytosol. adenylate kinase (Inorganic triphosphate) (EC 2.7.4.3), encoded by g.25201.CDS.1233.
- Reduced thioredoxin + UDP -> dUDP + H2O + Oxidized thioredoxin in the cytosol. Ribonucleoside-Diphosphate Reductase (UDP) (EC 1.17.4.1), encoded by g.25201.CDS.1878 and g.25201.CDS.2771 and g.25201.CDS.1466.
- ATP + Reduced thioredoxin -> dATP + H2O + Oxidized thioredoxin in the cytosol. ribonucleoside-triphosphate reductase (ATP) (EC 1.17.4.2), encoded by g.25201.CDS.1861.
- GTP + Reduced thioredoxin -> dGTP + H2O + Oxidized thioredoxin in the cytosol. ribonucleoside-triphosphate reductase (GTP) (EC 1.17.4.2), encoded by g.25201.CDS.1861.
- ATP + H+ + sulfate -> 5-adenylyl sulfate(2-) + Diphosphate in the cytosol. Sulfate Adenylyltransferase (EC 2.7.7.4), encoded by g.25201.CDS.985 or g.25201.CDS.590.
- 5-adenylyl sulfate(2-) + ATP -> ADP + H+ + Phosphoadenosine phosphosulfate in the cytosol. Adenylyl-Sulfate Kinase (EC 2.7.1.25), encoded by g.25201.CDS.590.
- ATP + Thymidine -> ADP + dTMP + H+ in the cytosol. Thymidine Kinase (ATP:Thymidine) (EC 2.7.1.145, 2.7.1.21), encoded by g.25201.CDS.2251.
- ATP + UMP <-> ADP + UDP in the cytosol. UMP Kinase (EC 2.7.4.14, 2.7.4.22, 2.7.4.4), encoded by g.25201.CDS.856 or g.25201.CDS.1233 or (g.25201.CDS.128 or g.25201.CDS.669).
- Guanosine + H2O + H+ <-> Ammonium + xanthosine in the cytosol. Guanosine Aminohydrolase (EC 3.5.4.15), encoded by g.25201.CDS.1492.
- H2O + xanthosine -> D-ribose + Xanthine in the cytosol. Xanthosine hydrolase (EC 3.2.2.1), encoded by g.25201.CDS.1079 or g.25201.CDS.593 or g.25201.CDS.1796 or g.25201.CDS.1098.
- L-aspartate(1-) + GTP + IMP -> N6-(1,2-Dicarboxyethyl)-AMP + GDP + 2 H+ + phosphate in the cytosol. Adenylosuccinate Synthase (EC 6.3.4.4), encoded by g.25201.CDS.2194.
- Cytidine + ITP(3-) -> CMP + H+ + IDP(3-) in the cytosol. ITPcytidine 5-phosphotransferase, encoded by g.25201.CDS.1729.
- ATP + IDP(3-) <-> ADP + ITP(3-) in the cytosol. Nucleoside-Diphosphate Kinase (ATP:IDP) (EC 2.7.4.6), no gene assigned.
- ATP + GMP <-> ADP + GDP in the cytosol. Guanylate Kinase (GMP:ATP) (EC 2.7.4.8), encoded by (g.25201.CDS.128 or g.25201.CDS.669) or (g.25201.CDS.128 or g.25201.CDS.669).
- GMP + 2 H+ + NADPH -> IMP + NADP+ + Ammonium in the cytosol. GMP Reductase (EC 1.7.1.7), encoded by g.25201.CDS.1189.
- H2O + IMP + NAD+ -> H+ + NADH + Xanthosine 5-phosphate in the cytosol. IMP Dehydrogenase (EC 1.1.1.205), encoded by g.25201.CDS.859.
- ATP + L-glutamine + H2O + Xanthosine 5-phosphate -> AMP + L-glutamate(1-) + GMP + 2 H+ + Diphosphate in the cytosol. GMP Synthase (EC 6.3.5.2), encoded by g.25201.CDS.1540.

Genes: g.25201.CDS.337, g.25201.CDS.2431, g.25201.CDS.1233, g.25201.CDS.1752, g.25201.CDS.1003, g.25201.CDS.111, g.25201.CDS.590, g.25201.CDS.2194, g.25201.CDS.484, g.25201.CDS.1179, g.25201.CDS.2234, g.25201.CDS.1729, g.25201.CDS.2118, g.25201.CDS.1643, g.25201.CDS.2316, g.25201.CDS.669, g.25201.CDS.128, g.25201.CDS.1645, g.25201.CDS.2251, g.25201.CDS.1816, g.25201.CDS.1189, g.25201.CDS.1540, g.25201.CDS.1796, g.25201.CDS.1098, g.25201.CDS.1079, g.25201.CDS.593, g.25201.CDS.1782, g.25201.CDS.1731, g.25201.CDS.1576, g.25201.CDS.859, g.25201.CDS.585, g.25201.CDS.1878, g.25201.CDS.1466, g.25201.CDS.2771, g.25201.CDS.1861, g.25201.CDS.985, g.25201.CDS.2426, g.25201.CDS.856, g.25201.CDS.1492